One subsystem of EMBL GEMs Bacteroides plebeius DSM 17135, a genome-scale metabolic model of Bacteroides plebeius DSM 17135: 4 reactions and 2 genes.
The model file names no subsystems; reactions are grouped by the subsystem or pathway that their identifiers have in BiGG, VMH, KEGG or MetaCyc, so a group may be only a fragment of its pathway.

1. Hydroxymethylpyrimidine kinase (CTP)
   4-Amino-5-hydroxymethyl-2-methylpyrimidine + CTP -> 4-Amino-2-methyl-5-phosphomethylpyrimidine + CDP + H+  (cytosol)
   Genes: thiD [WP_007562913_1]

2. Hydroxymethylpyrimidine kinase (UTP)
   4-Amino-5-hydroxymethyl-2-methylpyrimidine + UTP -> 4-Amino-2-methyl-5-phosphomethylpyrimidine + H+ + UDP  (cytosol)
   Genes: thiD [WP_007562913_1]

3. Hydroxymethylpyrimidine kinase (GTP)
   4-Amino-5-hydroxymethyl-2-methylpyrimidine + GTP -> 4-Amino-2-methyl-5-phosphomethylpyrimidine + GDP + H+  (cytosol)
   Genes: thiD [WP_007562913_1]

4. Phosphopantothenate-cysteine ligase, EC 6.3.2.5
   D-4'-Phosphopantothenate + CTP + L-Cysteine -> N-((R)-4-Phosphopantothenoyl)-L-cysteine + CDP + H+ + Phosphate  (cytosol)
   Genes: coaBC [WP_007558362_1]

Subsystem: Vitamins and Cofactor Biosynthesis